One subsystem of 34062.31 (emmamglass/Bacterial_Pathogens_GENRE_Database), a genome-scale metabolic model of Faucicola osloensis: 15 reactions and 24 genes.
The model file names no subsystems; reactions are grouped by the subsystem or pathway that their identifiers have in BiGG, VMH, KEGG or MetaCyc, so a group may be only a fragment of its pathway.
The model names genes by KEGG entries, such as mos:AXE82_04480. These are probably homologs, not this organism's own genes.

reaction | equation | compartment | EC | gene rule | PMID
3-Hydroxyadipyl-Coa Dehydrogenase | (3S)-3-Hydroxyadipyl-CoA + NAD <-> 3-Oxoadipyl-CoA + NADH + H+ | cytosol | 1.1.1.157, 1.1.1.35 | mos:AXE82_04480 or mos:AXE82_09430 or mos:AXE82_04700 | -
Succinyl-CoA:acetyl-CoA C-acyltransferase | Acetyl-CoA + Succinyl-CoA <-> 3-Oxoadipyl-CoA + CoA | cytosol | 2.3.1.-, 2.3.1.16, 2.3.1.174 | mos:AXE82_04475 | -
2,3-Dehydroadipyl-Coa Hydratase | (3S)-3-Hydroxyadipyl-CoA <-> 5-Carboxy-2-pentenoyl-CoA + H2O | cytosol | 4.2.1.17 | mos:AXE82_04480 or dex:HWD60_13890 or mos:AXE82_04820 or pspg:AK823_06965 or mcht:MCHIJ_42380 | -
3-oxo-5,6-dehydrosuberyl-CoA thiolase | (5Z)-7-carboxy-3-oxohept-5-enoyl-CoA + CoA <-> Acetyl-CoA + 5-Carboxy-2-pentenoyl-CoA | cytosol | 2.3.1.16 | mos:AXE82_06440 | -
Caffeoyl-CoA O-methyltransferase | Caffeoyl-CoA + S-Adenosyl-L-methionine <-> S-Adenosyl-homocysteine + Feruloyl-CoA + H+ | cytosol | 2.1.1.104 | cfi:Celf_0311 | -
2-phenylacetamide amidohydrolase | 2-Phenylacetamide + H2O + H+ <-> PACT + NH3 | cytosol | 3.5.1.4 | vei:Veis_0353 or lagg:B0E33_10030 | -
Phenylacetate-Coa Ligase | ATP + CoA + PACT -> PPi + AMP + 2 H+ + Phenylacetyl-CoA | cytosol | 6.2.1.30 | dov:DSCO28_35770 or dwd:DSCW_47150 | -
Phenylacetyl-Coa:Oxygen Oxidoreductase (1,2-Epoxidizing) | Phenylacetyl-CoA + NADPH + O2 + H+ -> 2-(1,2-Epoxy-1,2-dihydrophenyl)acetyl-CoA + H2O + NADP | cytosol | 1.14.13.149 | cuh:BJN34_18835 or psi:S70_09355 | -
R09840 | H2O + Phenylacetyl-CoA -> 2-phenylacetate + CoA + H+ | cytosol | 3.1.2.- | fri:FraEuI1c_2637 | -
Phenylpropanoate:NAD+ delta2-oxidoreductase | (E)-Cinnamate + NADH + H+ <-> Phenylpropanoate + NAD | cytosol | 1.3.1.31 | amo:Anamo_0184 | -
3-phenylpropanoate,NADH:oxygen oxidoreductase (2,3-hydroxylating) | NADH + O2 + H+ + Phenylpropanoate -> cis-3-(3-carboxyethyl)-3,5-cyclohexadiene-1,2-diol + NAD | cytosol | 1.14.12.19 | rub:GBA63_09830 | -
D-phenylalanine:(acceptor) oxidoreductase (deaminating) | D-Phenylalanine + H2O + A <-> NH3 + Phenylpyruvate + AH2 | cytosol | 1.4.99.1 | mos:AXE82_08385 | -
Phenylalanine Transaminase | Phenylpyruvate + L-Glutamate <-> L-Phenylalanine + 2-Oxoglutarate | cytosol | 2.6.1.1, 2.6.1.5, 2.6.1.57 | mos:AXE82_01510 or mos:AXE82_03650 or mos:AXE82_01275 or pmut:DPM13_18890 | -
2-(1,2-Epoxy-1,2-Dihydrophenyl)Acetyl-Coa Isomerase | 2-Oxepin-2(3H)-ylideneacetyl-CoA -> 2-(1,2-Epoxy-1,2-dihydrophenyl)acetyl-CoA | cytosol | 5.3.3.18 | mos:AXE82_06440 | -
trans-Cinnamate,NADH:oxygen oxidoreductase (2,3-hydroxylating) | NADH + O2 + H+ + (E)-Cinnamate -> cis-3-(3-Carboxyethenyl)-3,5-cyclohexadiene-1,2-diol + NAD | cytosol | 1.14.12.19 | rub:GBA63_09830 | -

Subsystem: Phenylalanine metabolism